One subsystem of HOT1A3_2OrMore_nogap_model_SEED_model (wosnat/HOT1A3-model), a genome-scale metabolic model of an organism or community that the file does not name: 5 reactions and 6 genes.
The model file names no subsystems; reactions are grouped by the subsystem or pathway that their identifiers have in BiGG, VMH, KEGG or MetaCyc, so a group may be only a fragment of its pathway.

reaction | equation | compartment | EC | gene rule | PMID
rxn45425_c0 | S-Adenosyl-L-methionine + GTP + A(H2) <=> L-Methionine + H+ + 5'-Deoxyadenosine + an oxidized electron carrier + (8S)-3',8-cyclo-7,8-dihydroguanosine 5'-triphosphate | cytosol_0 | 4.1.99.22 | ACZ81_RS06750 | -
rxn45996_c0 | H2O + (8S)-3',8-cyclo-7,8-dihydroguanosine 5'-triphosphate <=> PPi + 8-amino-2,12,12-trihydroxy-4,4a,5a,6,9,10,11,11a,12,12a-decahydro-[1,3,2]dioxaphosphinino[4',5':5,6]pyrano[3,2-g]pteridine 2-oxide | cytosol_0 | 4.6.1.17 | ACZ81_RS11355 | -
rxn41896_c0 | H2O + 8-amino-2,12,12-trihydroxy-4,4a,5a,6,9,10,11,11a,12,12a-decahydro-[1,3,2]dioxaphosphinino[4',5':5,6]pyrano[3,2-g]pteridine 2-oxide + 2 Thiocarboxylated-MPT-synthases <=> 4 H+ + Molybdopterin + 2 C-terminal Gly-Gly residue | cytosol_0 | 2.8.1.12 | ACZ81_RS11345 | -
adenylyl molybdopterin molybdate molybdate transferase AMP forming | H+ + Molybdate + 5'-O-{[({[(5aR,8R,9aR)-2-amino-4-oxo-6-sulfanyl-7-sulfido-3,5,5a,8,9a,10-hexahydro-4H-pyrano[3,2-g]pteridin-8-yl]methoxy}phosphinato)oxy]phosphinato}adenosine => H2O + AMP + Mo-molybdopterin | cytosol_0 | 2.10.1.1 | ACZ81_RS10885 | -
IscS | L-Cysteine + -Cys- <=> L-Alanine + 3-disulfanylalanine residue | cytosol_0 | 2.8.1.7 | ACZ81_RS13515 or ACZ81_RS13535 | -

Subsystem: molybdenum cofactor biosynthesis